Published model iAF692: Nucleotide interconversion
Organism: an organism that the file does not name
1 reaction and 1 gene.
The model file names no subsystems; reactions are grouped by the subsystem or pathway that their identifiers have in BiGG, VMH, KEGG or MetaCyc, so a group may be only a fragment of its pathway.

1. uridylate kinase (UMP)
   ATP + UMP => ADP + UDP  (cytosol)
   Genes: Mbar_A0788